A KEGG organism pathway
Organism: Candidatus Portiera aleyrodidarum TV (Prokaryotes > Bacteria > other Gammaproteobacteria > Portiera)
Genes are placed on KEGG's reference pathway by orthology. The organism may not use every step.

## Reactions
Ubiquinone + NADH + H+ => Ubiquinol + NAD+. Ubiquinone + NADH + H+ + 4 H+ <=> Ubiquinol + NAD+ + 4 H+ (R11945, EC 7.1.1.2). Catalysed by NADH-quinone oxidoreductase subunit A: nuoA (PalTV_279); NADH-quinone oxidoreductase subunit B: nuoB (PalTV_280); NADH-quinone oxidoreductase subunit E: nuoE (PalTV_282); NADH-quinone oxidoreductase subunit F: nuoF (PalTV_283); NADH-quinone oxidoreductase subunit G: nuoG (PalTV_284); NADH-quinone oxidoreductase subunit H: nuoH (PalTV_285); NADH-quinone oxidoreductase subunit I: nuoI (PalTV_286); NADH-quinone oxidoreductase subunit J: nuoJ (PalTV_287); NADH-quinone oxidoreductase subunit K: nuoK (PalTV_288); NADH-quinone oxidoreductase subunit L: nuoL (PalTV_289); NADH-quinone oxidoreductase subunit M: nuoM (PalTV_290); NADH-quinone oxidoreductase subunit N: nuoN (PalTV_291); NADH-quinone oxidoreductase subunit C/D: nuoC (PalTV_281).

## Other genes on the map
cyoE (PalTV_151): protoheme IX farnesyltransferase [K02257; EC 2.5.1.141]
cyoD (PalTV_152): cytochrome bo3 quinol oxidase subunit 4 [K02300]
cyoC (PalTV_153): cytochrome bo3 quinol oxidase subunit 3 [K02299]
cyoB (PalTV_154): cytochrome bo3 quinol oxidase subunit 1 [K02298; EC 7.1.1.3]
cyoA (PalTV_155): cytochrome bo3 quinol oxidase subunit 2 [K02297; EC 7.1.1.3]
atpA (PalTV_262): ATP synthase F1, alpha subunit [K02111; EC 7.1.2.2, 7.2.2.1]
atpD (PalTV_260): ATP synthase F1, beta subunit [K02112; EC 7.1.2.2, 7.2.2.1]
atpG (PalTV_261): ATP synthase F1, gamma subunit [K02115]
atpH (PalTV_263): ATP synthase F1, delta subunit [K02113]
atpC (PalTV_259): ATP synthase F1, epsilon subunit [K02114]
atpB (PalTV_266): ATP synthase F0, [K02108]
atpF (PalTV_264): ATP synthase F0, [K02109]
atpE (PalTV_265): ATP synthase F0, [K02110]

The pathway described above: Oxidative phosphorylation - Candidatus Portiera aleyrodidarum TV
KEGG pathway pld00190
Class: Metabolism > Energy metabolism

## Modules complete in this genome
NADH:quinone oxidoreductase, prokaryotes (M00144)
Cytochrome o ubiquinol oxidase (M00417)
F-type ATPase, prokaryotes and chloroplasts (M00157)
